One subsystem of Streptomyces coelicolor A3(2) (ModelSEED/ProjectNotebooks), a genome-scale metabolic model of Streptomyces coelicolor A3(2): 6 reactions and 8 genes.
The model file names no subsystems; reactions are grouped by the subsystem or pathway that their identifiers have in BiGG, VMH, KEGG or MetaCyc, so a group may be only a fragment of its pathway.

- Xylose ⇌ D-Lyxulose in the cytosol. D-Xylose ketol-isomerase (EC 5.3.1.5), encoded by peg_1136.
- D-Lyxulose + ATP ⇌ D-Xylulose5-phosphate + ADP in the cytosol. ATP:D-xylulose 5-phosphotransferase (EC 2.7.1.17), encoded by peg_2427 or peg_1137.
- H2O + NADP + 2,5-Dioxopentanoate ⇌ 2 H+ + 2-Oxoglutarate + NADPH in the cytosol. 2,5-dioxopentanoate:NADP+ 5-oxidoreductase (EC 1.2.1.26, 1.2.1.3), encoded by peg_1838.
- NADP + L-Lyxitol ⇌ L-Arabinose + H+ + NADPH in the cytosol. L-Arabitol:NADP+ 1-oxidoreductase (EC 1.1.1.21), encoded by peg_7290 or peg_6489.
- UTP + Glucose-1-phosphate ⇌ PPi + UDP-glucose in the cytosol. UTP:alpha-D-glucose-1-phosphate uridylyltransferase (EC 2.7.7.9), encoded by peg_3142.
- L-Lyxulose + ATP ⇌ ADP + L-Xylulose 1-phosphate in the cytosol. ATP:L-rhamnulose 1-phosphotransferase (EC 2.7.1.5), encoded by peg_782.

Genes: peg_1136, peg_1838, peg_7290, peg_6489, peg_3142, peg_2427, peg_1137, peg_782

Subsystem: Pentose and glucuronate interconversions